AGORA2 Lysinibacillus sphaericus OT4b 31: Exchange/demand reaction
Organism: Lysinibacillus sphaericus OT4b 31
172 reactions and 129 genes.
Reactions are grouped by the subsystem they have in other AGORA2 strains.

1. Demand for ATP, Cytosolic (DM_atp_c_)
   ATP + H2O → ADP + H+ + phosphate  (cytoplasm)

2. DNA replication (dreplication)
   → DNA replication  (cytoplasm)
   Genes: (H131_RS18970 or WP_010860744.1) and (H131_RS08305 or WP_010858653.1) and H131_RS15905 and H131_RS00170 and H131_RS18950 and (H131_RS07450 or H131_RS16030) and H131_RS08310 and unknown gene and (H131_RS14360 or WP_010859901.1 or WP_010857923.1) and H131_RS00120 and H131_RS09035 and H131_RS14575 and (H131_RS18855 or H131_RS05155 or WP_010860722.1 or WP_010858014.1) and H131_RS00880 and H131_RS11835 and H131_RS18965 and WP_036131417.1 and H131_RS07115 and H131_RS18945 and (H131_RS13830 or H131_RS11830) and H131_RS06960 and H131_RS00885 and (WP_010858431.1 or H131_RS07200)

3. Protein biosynthesis (pbiosynthesis)
   → Protein biosynthesis  (cytoplasm)
   Genes: H131_RS14450 and H131_RS18250 and H131_RS18240 and H131_RS04965 and H131_RS18200 and H131_RS18205 and H131_RS18230 and H131_RS07500 and H131_RS15715 and (WP_036130471.1 or H131_RS15225) and H131_RS18155 and H131_RS18835 and H131_RS18390 and H131_RS18225 and H131_RS18255 and H131_RS15885 and H131_RS00910 and H131_RS18145 and (H131_RS20020 or H131_RS00035) and H131_RS18235 and H131_RS18345 and H131_RS16145 and H131_RS18110 and H131_RS18135 and H131_RS18215 and H131_RS15145 and H131_RS18245 and H131_RS18940 and H131_RS18275 and unknown gene and (H131_RS12000 or H131_RS06785) and H131_RS18210 and H131_RS14925 and H131_RS07010 and H131_RS09590 and H131_RS07155 and (WP_010858386.1 or H131_RS06970) and H131_RS18315 and (H131_RS09270 or H131_RS00905) and H131_RS18340 and H131_RS18180 and H131_RS14765 and H131_RS00205 and H131_RS18400 and H131_RS18850 and (H131_RS10895 or H131_RS15900) and H131_RS14565 and H131_RS18860 and H131_RS00900 and H131_RS18350 and H131_RS07405 and H131_RS15710 and unknown genes and H131_RS18175 and H131_RS18220 and H131_RS18190 and H131_RS05590 and H131_RS18310 and H131_RS18105 and unknown gene and H131_RS18195 and H131_RS06640 and (WP_051112174.1 or H131_RS16420) and H131_RS18150 and H131_RS00420 and (H131_RS16170 or H131_RS10680) and H131_RS18265 and H131_RS15890 and H131_RS14930 and H131_RS04810 and H131_RS18270 and (H131_RS00345 or WP_010857042.1) and H131_RS18260 and H131_RS07135 and H131_RS15155 and H131_RS18185

4. RNA transcription (rtranscription)
   → RNA transcription  (cytoplasm)
   Genes: H131_RS09190 and H131_RS18805 and H131_RS18330 and H131_RS18325 and unknown gene and H131_RS07150 and (WP_051112164.1 or WP_010858414.1 or H131_RS07110) and H131_RS18810 and (H131_RS14355 or WP_010859900.1) and H131_RS18140 and (H131_RS18935 or WP_010860738.1) and H131_RS07460 and unknown gene

Boundary reactions, cytoplasm, leaves the system: 4-Hydroxy-benzyl alcohol; 5-deoxyribose; S-Adenosyl-4-methylthio-2-oxobutanoate; Sodium; Biotin; 5-Deoxyadenosine.

Boundary reactions, cytoplasm, both ways: 4,5-dihydroxy-2,3-pentanedione; Produced biomass; Peptidoglycan polymer (n-1 subunits); Sulfur.

Boundary reactions, extracellular, both ways: 1,2-Diacyl-sn-glycerol (dioctadecanoyl, n-C18:0); meso-2,6-Diaminoheptanedioate; (3,4-dihydroxyphenyl)acetate; 3-Hydroxyphenylacetate; 4-Amino-5-hydroxymethyl-2-methylpyrimidine; 5-Aminosalicylic Acid (Mesalamine); 5-Fluorouracil; 7-Aminoclonazepam; chenodeoxycholate; N-Acetyl-5-Aminosalicylic Acid; Acetoacetate; Acetaldehyde; N-acetyl-D-glucosamine; N-Acetylisoniazid; Adenosine; Adenosylcobalamin; D-alanine; L-alanine; L-alanyl-L-aspartate; L-alanyl-L-glutamine; L-alanyl-L-glutamate; L-alanylglycine; L-alanyl-L-histidine; L-alanyl-L-leucine; L-alanyl-L-threonine; 7-Amino Nitrozepam; L-arabinose; Arbutin; L-arginine; Arsenobetaine; L-aspartate; (R)-3-hydroxybutyrate; Biotin; Butyrate; benzoate; Benzamide; calcium(2+); Cob(I)alamin; Cob(II)alamin; Cadmium; cellobiose; L-cysteinylglycine; Chloramphenicol; Cholate; Citrate; Chloride; Carbon dioxide; Co2+; crotonobetaine; Cu2+; Cytidine; Clonazepam; 2-deoxyadenosine; deoxycholic acid; Deoxycytidine; Gemcitabine; 2,2-Difluorodeoxyuridine; glycochenodeoxycholate; Deoxyguanosine; 5,6-Dihydro-5-fluorouracil; Deoxyinosine; Deoxyuridine; Ethanolamine; Ethanol; Fe3+; Ferrichrome; Folate; D-Fructose; Fumarate; galactitol; D-Glucosamine; gamma-butyrobetaine; glycolaldehyde; glycocholate; D-glucose; L-glutamine; L-glutamate; Glycine; Glycyl-L-asparagine; Glycyl-L-aspartate; glycine betaine; Glycerol; Gly-Cys; Glycyl-L-glutamine; Glycyl-L-glutamate; Glycylleucine; Glycyl-L-methionine; Glycylphenylalanine; Glycylproline; Glycyl-L-tyrosine; proton; Water; Hg2+; Hypoxanthine; L-isoleucine; Inosine; Isoniazid; potassium; L-leucine; L-lysine; L-malate; Maltose; D-Mannose; methanol; D-Methionine; L-methionine; L-methionyl-L-alanine; L-methionine-R-sulfoxide; L-Methionine Sulfoxide; magnesium; Mn2+; D-Mannitol; Menaquinone 8; Sodium; Nicotinate; Nitrosochloramphenicol; Ammonium; Nitrazepam, Benzalin, Neozepam; O2; Ornithine; oxalate(2-); Lead; L-phenylalanine; Protoheme; hydrogenphosphate; Pimelate; (R)-Pantothenate; Diphosphate; L-proline; Putrescine; Pyridoxine; Pyruvate; R406; R788 (Fostamatinib); Riboflavin; Salicin; D-glucitol; D-serine; L-serine; sulfate; Spermidine; Succinate; Sucrose; Taurine; taurocholate; taurochenodeoxycholate; Taurodeoxycholic acid; Thiamin; Thymidine; Trehalose.

Boundary reactions, extracellular, both ways: L-tryptophan; thiosulfate(2-); L-tyrosine; uracil; Uridine; L-valine; Xanthine; Zinc.